# Phospholipid Biosynthesis CL(14:0/16:1(9Z)/19:0cycw7/14:0) (SMP0585254)

Organism: Bacteroides sp. 2_1_22
Category: Metabolite Pathway / Metabolic
Propagated by homology from SMP0001059

## Description
Phospholipids are membrane components in E. coli. The major phospholipids of E. coli are phosphatidylethanolamine, phosphatidylglycerol, and cardiolipin. All phospholipids contain sn-glycerol-3-phosphate esterified with fatty acids at the sn-1 and sn-2 positions. The reaction starts from a glycerone phosphate (dihydroxyacetone phosphate) produced in glycolysis. The glycerone phosphate is transformed into an sn-glycerol 3-phosphate (glycerol 3 phosphate) by NADPH-driven glycerol-3-phosphate dehydrogenase. sn-Glycerol 3-phosphate is transformed to a 1-acyl-sn-glycerol 3-phosphate (lysophosphatidic acid). This can be achieved by an sn-glycerol-3-phosphate acyltransferase that interacts either with a long-chain acyl-CoA or with an acyl-[acp]. The 1-acyl-sn-glycerol 3-phosphate is transformed into a 1,2-diacyl-sn-glycerol 3-phosphate (phosphatidic acid) through a 1-acylglycerol-3-phosphate O-acyltransferase. This compound is then converted into a CPD-diacylglycerol through a CTP phosphatidate cytididyltransferase. CPD-diacylglycerol can be transformed either into an L-1-phosphatidylserine or an L-1-phosphatidylglycerol-phosphate through a phosphatidylserine synthase or a phosphatidylglycerophosphate synthase, respectively. The L-1-phosphatidylserine transforms into L-1-phosphatidylethanolamine through a phosphatidylserine decarboxylase. On the other hand, L-1-phosphatidylglycerol-phosphate gets transformed into an L-1-phosphatidyl-glycerol through a phosphatidylglycerophosphatase. These 2 products combine to produce a cardiolipin and an ethanolamine. The L-1 phosphatidyl-glycerol can also interact with cardiolipin synthase resulting in a glycerol and a cardiolipin.

## Reactions among these elements
1. PG(19:0cycw7/14:0) + PG(14:0/16:1(9Z)) => Glycerol + CL(14:0/16:1(9Z)/19:0cycw7/14:0); enzyme: cardiolipin synthase
2. LysoPA(14:0/0:0) + Palmitoleyl-CoA => Coenzyme A + PA(14:0/16:1(9Z)); enzyme: 1-Acyl-sn-glycerol-3-phosphate acyltransferase
3. PA(14:0/16:1(9Z)) + Hydrogen Ion + Cytidine triphosphate => Pyrophosphate + CDP-DG(14:0/16:1(9Z)); enzyme: Phosphatidate cytidylyltransferase

## Proteins
Glycerol-3-phosphate dehydrogenase; 1-acyl-sn-glycerol-3-phosphate acyltransferase; Phosphatidate cytidylyltransferase; Cardiolipin synthase; CDP-diacylglycerol--serine O-phosphatidyltransferase; Phosphatidylglycerophosphatase A; Pyruvate dehydrogenase

## Genes in the diagram
HMPREF0102_01897, HMPREF0102_03856, HMPREF0102_02509, cdsA, HMPREF0102_02004, HMPREF0102_03668, pssA, HMPREF0102_04230, pgpA, HMPREF0102_03235

## Metabolites
acyl-[acp] ; a holo-[acyl-carrier protein]; Carbon dioxide; CDP-DG(14:0/16:1(9Z)); CDP-DG(19:0cycw7/14:0); CL(14:0/16:1(9Z)/19:0cycw7/14:0); Coenzyme A; Cytidine monophosphate; Cytidine triphosphate; Dihydroxyacetone phosphate; Ethanolamine; Glycerol; Glycerol 3-phosphate; Hydrogen Ion; L-Serine; LysoPA(14:0/0:0); NADP; NADPH; PA(14:0/16:1(9Z)); Palmitoleyl-CoA; PE(14:0/16:1(9Z)); PG(14:0/16:1(9Z)); PG(19:0cycw7/14:0); PGP(19:0cycw7/14:0); Phosphate; Protein; PS(14:0/16:1(9Z)); Pyrophosphate; Tetradecanoyl-CoA ; Water